AGORA2 Streptococcus agalactiae CCUG 91: Nucleotide interconversion
Organism: Streptococcus agalactiae CCUG 91
70 reactions and 50 genes.

1. 2,3-Cyclic UMP 3-nucleotidohydrolase, EC 3.1.4.16
   2,3-cyclic UMP(1-) + H2O => 3-UMP(2-) + H+  (cytosol)
   Genes: WP_000033937.1 or SAG0049_RS117170

2. 2,3-Cyclic CMP 3-nucleotidohydrolase, EC 3.1.4.16
   2,3-Cyclic CMP + H2O => 3-cmp + H+  (cytosol)
   Genes: SAG0049_RS117170 or WP_000033937.1

3. 2,3-Cyclic AMP 3-nucleotidohydrolase, EC 3.1.4.16
   2,3-Cyclic AMP + H2O => 3-AMP(2-) + H+  (cytosol)
   Genes: WP_000033937.1 or SAG0049_RS117170

4. 2,3-Cyclic GMP 3-nucleotidohydrolase, EC 3.1.4.16
   2,3-Cyclic GMP + H2O => 3-GMP + H+  (cytosol)
   Genes: WP_000033937.1 or SAG0049_RS117170

5. Adenylate Kinase, EC 2.7.4.3
   AMP + ATP <=> 2 ADP  (cytosol)
   Genes: 1105252.3.1658_17.peg

6. Adentylate Kinase (GTP), EC 2.7.4.10, 2.7.4.4
   AMP + GTP <=> ADP + GDP  (cytosol)
   Genes: 1105252.3.1658_17.peg

7. Adenylate Cyclase, EC 4.6.1.1
   ATP => 3,5-cyclic AMP(1-) + Diphosphate  (cytosol)
   Genes: (SAG0049_RS115305 or WP_000149079.1) or (SAG0049_RS115305 or WP_000149079.1)

8. ADPribose Diphosphatase, EC 3.6.1.13
   ADPribose + H2O => AMP + 2 H+ + alpha-D-Ribose 5-phosphate  (cytosol)
   Genes: QOR44_RS07540 [WP_000344991.1] or SAG0049_RS120575

9. 3, 5-Bisphosphate Nucleotidase, EC 3.1.3.7, 3.1.3.97
   H2O + adenosine 3,5-bismonophosphate(4-) => AMP + phosphate  (cytosol)

10. ATPcytidine 5-Phosphotransferase, EC 2.7.1.213, 2.7.1.48
   ATP + Cytidine => ADP + CMP + H+  (cytosol)
   Genes: SAG0049_RS119295 or udk [WP_001227823.1]

11. cytidine kinase (GTP), EC 2.7.1.213, 2.7.1.48
   Cytidine + GTP => CMP + GDP + H+  (cytosol)
   Genes: SAG0049_RS119295 or udk [WP_001227823.1]

12. Cytidylate Kinase (CMP), EC 2.7.4.14, 2.7.4.25
   ATP + CMP <=> ADP + CDP  (cytosol)
   Genes: cmk [WP_001084720.1] or SAG0049_RS117755

13. adenylate kinase (CTP)
   AMP + CTP <=> ADP + CDP  (cytosol)
   Genes: 1105252.3.1658_17.peg

14. Nucleoside-Diphosphate Kinase (ATP:CDP), EC 2.7.4.6
   ATP + CDP <=> ADP + CTP  (cytosol)
   Genes: SAG0049_RS118945 or WP_000438314.1

15. ribonucleoside-triphosphate reductase (CTP), EC 1.17.4.2
   CTP + Reduced thioredoxin => dCTP + H2O + Oxidized thioredoxin  (cytosol)
   Genes: SAG0049_RS112220

16. adenylate kinase (dCTP)
   AMP + dCTP <=> ADP + dCDP  (cytosol)
   Genes: 1105252.3.1658_17.peg

17. Cytidylate Kinase (dCMP), EC 2.7.4.13, 2.7.4.14, 2.7.4.25
   ATP + dCMP <=> ADP + dCDP  (cytosol)
   Genes: cmk [WP_001084720.1] or SAG0049_RS117755

18. Nucleoside-Diphosphate Kinase (ATP:dCDP), EC 2.7.4.6
   ATP + dCDP <=> ADP + dCTP  (cytosol)
   Genes: SAG0049_RS118945 or WP_000438314.1

19. Ribonucleoside-Diphosphate Reductase (CDP), EC 1.17.4.1
   CDP + Reduced thioredoxin => dCDP + H2O + Oxidized thioredoxin  (cytosol)
   Genes: (SAG0049_RS117175 or SAG0049_RS118550) and (SAG0049_RS118545 or SAG0049_RS119330) and (SAG0049_RS118555 or SAG0049_RS119335)

20. Deoxyuridine Kinase (ATP:Deoxyuridine), EC 2.7.1.145, 2.7.1.21
   ATP + Deoxyuridine => ADP + dUMP + H+  (cytosol)
   Genes: WP_000068112.1 or SAG0049_RS115220

21. Thymidylate Synthase, EC 2.1.1.45
   dUMP + 5,10-Methylenetetrahydrofolate => 7,8-Dihydrofolate + dTMP  (cytosol)
   Genes: 1105252.3.779_20.peg

22. DTMP Kinase, EC 2.7.4.12, 2.7.4.13, 2.7.4.9
   ATP + dTMP => ADP + dTDP  (cytosol)
   Genes: SAG0049_RS120710 or WP_000715592.1

23. adenylate kinase (dTTP)
   AMP + dTTP <=> ADP + dTDP  (cytosol)
   Genes: 1105252.3.1658_17.peg

24. Nucleoside-Diphosphate Kinase (ATP:dTDP), EC 2.7.4.6
   ATP + dTDP <=> ADP + dTTP  (cytosol)
   Genes: SAG0049_RS118945 or WP_000438314.1

25. ATP:dUMP Phosphotransferase, EC 3.2.1.18
   ATP + dUMP <=> ADP + dUDP  (cytosol)
   Genes: SAG0049_RS116390 or gmk [WP_000003861.1]

26. adenylate kinase (dUTP)
   AMP + dUTP <=> ADP + dUDP  (cytosol)
   Genes: 1105252.3.1658_17.peg

27. Nucleoside-Diphosphate Kinase (ATP:dUDP), EC 2.7.4.6
   ATP + dUDP <=> ADP + dUTP  (cytosol)
   Genes: SAG0049_RS118945 or WP_000438314.1

28. Deoxyuridine Phosphorylase, EC 2.4.2.1, 2.4.2.2, 2.4.2.3, 2.4.2.4
   Deoxyuridine + phosphate <=> 2-Deoxy-D-ribose 1-phosphate + uracil  (cytosol)
   Genes: (SAG0049_RS115730 or SAG0049_RS115740) or (deoD [WP_000022113.1] or WP_001866071.1 or WP_000173383.1)

29. Nucleoside-Diphosphate Kinase (ATP:GDP), EC 2.7.4.6
   ATP + GDP <=> ADP + GTP  (cytosol)
   Genes: SAG0049_RS118945 or WP_000438314.1

30. Nucleoside-Diphosphate Kinase (ATP:DIDP), EC 2.7.4.6
   ATP + dIDP <=> ADP + dITP(4-)  (cytosol)
   Genes: WP_000438314.1

31. Nucleoside-Diphosphate Kinase (ATP:UDP), EC 2.7.4.6
   ATP + UDP <=> ADP + UTP  (cytosol)
   Genes: 1105252.3.606_16.peg

32. CTP Synthase (NH3), EC 6.3.4.2
   ATP + Ammonium + UTP => ADP + CTP + 2 H+ + phosphate  (cytosol)
   Genes: SAG0049_RS111530 or (SAG0049_RS111620 or WP_000514041.1)

33. UTPcytidine 5-phosphotransferase, EC 2.7.1.48
   Cytidine + UTP => CMP + H+ + UDP  (cytosol)
   Genes: SAG0049_RS119295 or udk [WP_001227823.1]

34. ribonucleoside-triphosphate reductase (UTP), EC 1.17.4.2
   Reduced thioredoxin + UTP => dUTP + H2O + Oxidized thioredoxin  (cytosol)
   Genes: SAG0049_RS112220

35. Uridine triphosphate:AMP phosphotransferase, EC 2.7.4.10
   AMP + UTP <=> ADP + UDP  (cytosol)
   Genes: 1105252.3.1658_17.peg

36. ATP:nucleoside-phosphate phosphotransferase
   ATP + Nucleoside phosphate <=> ADP + Nucleoside diphosphate  (cytosol)
   Genes: SAG0049_RS116390 or gmk [WP_000003861.1]

37. 5-Nucleotidase (AMP), EC 3.1.3.5
   AMP + H2O => Adenosine + phosphate  (cytosol)
   Genes: SAG0049_RS118025

38. Adenosine Kinase, EC 2.7.1.20, 2.7.1.74
   Adenosine + ATP => ADP + AMP + H+  (cytosol)
   Genes: SAG0049_RS120380 or coaE [WP_000930246.1]

39. Purine-Nucleoside Phosphorylase (Adenosine), EC 2.4.2.1
   Adenosine + phosphate <=> Adenine + alpha-D-Ribose 1-phosphate  (cytosol)
   Genes: (SAG0049_RS115730 or SAG0049_RS115740) or (deoD [WP_000022113.1] or WP_000173383.1 or WP_001866071.1)

40. Purine-Nucleoside Phosphorylase (Xanthosine), EC 2.4.2.-, 2.4.2.1
   phosphate + xanthosine <=> alpha-D-Ribose 1-phosphate + Xanthine  (cytosol)
   Genes: (SAG0049_RS115730 or SAG0049_RS115740) or (deoD [WP_000022113.1] or WP_001866071.1 or WP_000173383.1)

41. Ribonucleoside-Diphosphate Reductase (ADP), EC 1.17.4.1
   ADP + Reduced thioredoxin => dADP + H2O + Oxidized thioredoxin  (cytosol)
   Genes: (SAG0049_RS119335 or SAG0049_RS118555) and (SAG0049_RS118550 or SAG0049_RS117175) and (SAG0049_RS118545 or SAG0049_RS119330)

42. adenylate kinase (dATP)
   AMP + dATP <=> ADP + dADP  (cytosol)
   Genes: 1105252.3.1658_17.peg

43. guanylate kinase (GMPdATP), EC 2.7.4.8
   dATP + GMP <=> dADP + GDP  (cytosol)
   Genes: SAG0049_RS116390 or gmk [WP_000003861.1]

44. Nucleoside-Diphosphate Kinase (ATP:dADP), EC 2.7.4.6
   ATP + dADP <=> ADP + dATP  (cytosol)
   Genes: SAG0049_RS118945 or WP_000438314.1

45. ATP:AMP Phosphotransferase Ec:2.7.4.11
   ATP + dAMP(2-) <=> ADP + dADP  (cytosol)
   Genes: WP_001050420.1 or SAG0049_RS113880

46. Ribonucleoside-Diphosphate Reductase (GDP), EC 1.17.4.1
   GDP + Reduced thioredoxin => dGDP + H2O + Oxidized thioredoxin  (cytosol)
   Genes: (SAG0049_RS118550 or SAG0049_RS117175) and (SAG0049_RS118545 or SAG0049_RS119330) and (SAG0049_RS119335 or SAG0049_RS118555)

47. adenylate kinase (dGTP)
   AMP + dGTP <=> ADP + dGDP  (cytosol)
   Genes: 1105252.3.1658_17.peg

48. Deoxyguanylate Kinase (dGMP:ATP), EC 2.7.4.12, 2.7.4.13, 2.7.4.8
   ATP + dGMP <=> ADP + dGDP  (cytosol)
   Genes: (SAG0049_RS116390 or gmk [WP_000003861.1]) or (SAG0049_RS116390 or gmk [WP_000003861.1])

49. Nucleoside-Diphosphate Kinase (ATP:dGDP), EC 2.7.4.6
   ATP + dGDP <=> ADP + dGTP  (cytosol)
   Genes: SAG0049_RS118945 or WP_000438314.1

50. Nucleoside triphosphate tripolyhydrolase, EC 3.1.5.1
   dGTP + H2O => Deoxyguanosine + triphosphate(5-)  (cytosol)
   Genes: SAG0049_RS116135

51. ATP:Deoxyguanosine 5-Phosphotransferase, EC 2.7.1.113
   ATP + Deoxyguanosine => ADP + dGMP + H+  (cytosol)
   Genes: ((SAG0049_RS116865 or WP_000909526.1) and SAG0049_RS116865) or SAG0049_RS116865

52. 5-Nucleotidase (dGMP), EC 3.1.3.5, 3.1.3.89
   dGMP + H2O => Deoxyguanosine + phosphate  (cytosol)
   Genes: SAG0049_RS118025

53. adenylate kinase (Inorganic triphosphate), EC 2.7.4.3
   AMP + triphosphate(5-) <=> ADP + Diphosphate  (cytosol)
   Genes: SAG0049_RS113880 or WP_001050420.1

54. Ribonucleoside-Diphosphate Reductase (UDP), EC 1.17.4.1
   Reduced thioredoxin + UDP => dUDP + H2O + Oxidized thioredoxin  (cytosol)
   Genes: (SAG0049_RS119335 or SAG0049_RS118555) and (SAG0049_RS117175 or SAG0049_RS118550) and (SAG0049_RS118545 or SAG0049_RS119330)

55. ribonucleoside-triphosphate reductase (ATP), EC 1.17.4.2
   ATP + Reduced thioredoxin => dATP + H2O + Oxidized thioredoxin  (cytosol)
   Genes: SAG0049_RS112220

56. ribonucleoside-triphosphate reductase (GTP), EC 1.17.4.2
   GTP + Reduced thioredoxin => dGTP + H2O + Oxidized thioredoxin  (cytosol)
   Genes: SAG0049_RS112220

57. Thymidine Kinase (ATP:Thymidine), EC 2.7.1.145, 2.7.1.21
   ATP + Thymidine => ADP + dTMP + H+  (cytosol)
   Genes: WP_000068112.1 or SAG0049_RS115220

58. UMP Kinase, EC 2.7.4.14, 2.7.4.22, 2.7.4.4
   ATP + UMP <=> ADP + UDP  (cytosol)
   Genes: (SAG0049_RS113880 or WP_001050420.1) or (SAG0049_RS116390 or gmk [WP_000003861.1])

59. Adenylosuccinate Synthase, EC 6.3.4.4
   L-aspartate + GTP + IMP => N6-(1,2-Dicarboxyethyl)-AMP + GDP + 2 H+ + phosphate  (cytosol)
   Genes: 1105252.3.1043.peg

60. ITPcytidine 5-phosphotransferase, EC 2.7.4.14
   Cytidine + ITP(3-) => CMP + H+ + IDP(3-)  (cytosol)
   Genes: SAG0049_RS117755 or cmk [WP_001084720.1]

61. Nucleoside-Diphosphate Kinase (ATP:IDP), EC 2.7.4.6
   ATP + IDP(3-) <=> ADP + ITP(3-)  (cytosol)
   Genes: SAG0049_RS118945 or WP_000438314.1

62. Deoxyadenosine Deaminase, EC 3.5.4.4
   2-deoxyadenosine + H2O + H+ => Deoxyinosine + Ammonium  (cytosol)
   Genes: WP_000189639.1 or SAG0049_RS113545

63. Deoxyadenosine Kinase, EC 2.7.1.145, 2.7.1.74, 2.7.1.76
   ATP + 2-deoxyadenosine => ADP + dAMP(2-) + H+  (cytosol)
   Genes: SAG0049_RS116865 and (WP_000909526.1 or SAG0049_RS116865)

64. 5-Nucleotidase (dAMP), EC 3.1.3.5, 3.1.3.89
   dAMP(2-) + H2O => 2-deoxyadenosine + phosphate  (cytosol)
   Genes: SAG0049_RS118025

65. Guanylate Kinase (GMP:ATP), EC 2.7.4.8
   ATP + GMP <=> ADP + GDP  (cytosol)
   Genes: (gmk [WP_000003861.1] or SAG0049_RS116390) or (SAG0049_RS116390 or gmk [WP_000003861.1])

66. GMP Reductase, EC 1.7.1.7
   GMP + 2 H+ + NADPH => IMP + NADP+ + Ammonium  (cytosol)
   Genes: 1105252.3.1364.peg

67. IMP Dehydrogenase, EC 1.1.1.205
   H2O + IMP + NAD+ => H+ + NADH + Xanthosine 5-phosphate  (cytosol)
   Genes: 1105252.3.1484_19.peg

68. GMP Synthase, EC 6.3.5.2
   ATP + L-glutamine + H2O + Xanthosine 5-phosphate => AMP + L-glutamate + GMP + 2 H+ + Diphosphate  (cytosol)
   Genes: 1105252.3.2068_17.peg

69. 5-Nucleotidase (GMP), EC 3.1.3.5
   GMP + H2O => Guanosine + phosphate  (cytosol)
   Genes: SAG0049_RS118025

70. 5-Nucleotidase (XMP), EC 3.1.3.5
   H2O + Xanthosine 5-phosphate => phosphate + xanthosine  (cytosol)
   Genes: SAG0049_RS118025